145 (SBRG/bigg_models): Murein Biosynthesis
Organism: an organism or community that the file does not name
15 reactions and 10 genes.

1. Murein polymerizing transglycosylase
   2 Undecaprenyl-diphospho-N-acetylmuramoyl-(N-acetylglucosamine)-L-ala-D-glu-meso-2,6-diaminopimeloyl-D-ala-D-ala [cytosol] → 2 Undecaprenyl diphosphate [cytosol] + 2 H+ [cytosol] + two linked disacharide pentapeptide murein units (uncrosslinked, middle of chain) [periplasm]
   Genes: (ECs4238 and ECs1447) or (ECs0153 and ECs1447) or (ECs1447 and ECs3385)

2. Murein crosslinking transpeptidase 1A:(A2pm->D-ala) (periplasm)
   two linked disacharide pentapeptide murein units (uncrosslinked, middle of chain) → D-Alanine + two disacharide linked murein units, pentapeptide crosslinked tetrapeptide (A2pm->D-ala) (middle of chain)  (periplasm)
   Genes: ECs0088 or ECs0673 or ECs0153 or ECs4238

3. Murein D,D-carboxypeptidase (murein5px4p) (periplasm), EC 3.4.16.4
   H2O + two disacharide linked murein units, pentapeptide crosslinked tetrapeptide (A2pm->D-ala) (middle of chain) → two disacharide linked murein units, tetrapeptide corsslinked tetrapeptide (A2pm->D-ala) (middle of chain) + D-Alanine  (periplasm)
   Genes: ECs0670 or ECs4061 or ECs0919 or ECs2812

4. Murein L,D-carboxypeptidase (murein5px4p) (periplasm), EC 3.4.17.13
   H2O + two disacharide linked murein units, pentapeptide crosslinked tetrapeptide (A2pm->D-ala) (middle of chain) → D-Alanyl-D-alanine + two disacharide linked murein units, tripeptide crosslinked tetrapeptide (A2pm->D-ala) (middle of chain)  (periplasm)

5. Murein crosslinking transpeptidase 1B:(A2pm->A2pm) (periplasm)
   two linked disacharide pentapeptide murein units (uncrosslinked, middle of chain) → D-Alanyl-D-alanine + two disacharide linked murein units, pentapeptide corsslinked tripeptide (A2pm->A2pm) (middle of chain)  (periplasm)
   Genes: ECs0153 or ECs4238

6. Murein L,D-carboxypeptidase (murein5px3p) (periplasm), EC 3.4.17.13
   H2O + two disacharide linked murein units, pentapeptide corsslinked tripeptide (A2pm->A2pm) (middle of chain) → D-Alanyl-D-alanine + two disacharide linked murein units, tripeptide crosslinked tripeptide (A2pm->A2pm) (middle of chain)  (periplasm)

7. Murein D,D-carboxypeptidase (murein5p5p) (periplasm), EC 3.4.16.4
   two linked disacharide pentapeptide murein units (uncrosslinked, middle of chain) + H2O → D-Alanine + two linked disacharide pentapeptide and tetrapeptide murein units (uncrosslinked, middle of chain)  (periplasm)
   Genes: ECs0670 or ECs4061 or ECs0919 or ECs2812

8. Murein D,D-carboxypeptidase (murein5p4p) (periplasm), EC 3.4.16.4
   two linked disacharide pentapeptide and tetrapeptide murein units (uncrosslinked, middle of chain) + H2O → D-Alanine + two linked disacharide tetrapeptide murein units (uncrosslinked, middle of chain)  (periplasm)
   Genes: ECs0670 or ECs4061 or ECs0919 or ECs2812

9. Murein L,D-carboxypeptidase (murein4p4p) (periplasm), EC 3.4.17.13
   two linked disacharide tetrapeptide murein units (uncrosslinked, middle of chain) + H2O → two linked disacharide tetrapeptide and tripeptide murein units (uncrosslinked, middle of chain) + D-Alanine  (periplasm)

10. Murein L,D-carboxypeptidase (murein4p3p) (periplasm), EC 3.4.17.13
   H2O + two linked disacharide tetrapeptide and tripeptide murein units (uncrosslinked, middle of chain) → D-Alanine + two linked disacharide tripeptide murein units (uncrosslinked, middle of chain)  (periplasm)

11. Murein L,D-carboxypeptidase (murein5p5p) (periplasm), EC 3.4.17.13
   two linked disacharide pentapeptide murein units (uncrosslinked, middle of chain) + H2O → D-Alanyl-D-alanine + two linked disacharide pentapeptide and tripeptide murein units (uncrosslinked, middle of chain)  (periplasm)

12. Murein D,D-carboxypeptidase (murein5p3p) (periplasm), EC 3.4.16.4
   two linked disacharide pentapeptide and tripeptide murein units (uncrosslinked, middle of chain) + H2O → two linked disacharide tetrapeptide and tripeptide murein units (uncrosslinked, middle of chain) + D-Alanine  (periplasm)
   Genes: ECs0670 or ECs4061 or ECs0919 or ECs2812

13. Murein polymerizing transglycosylase 2 (three linked units)
   Undecaprenyl-diphospho-N-acetylmuramoyl-(N-acetylglucosamine)-L-ala-D-glu-meso-2,6-diaminopimeloyl-D-ala-D-ala [cytosol] + two linked disacharide pentapeptide murein units (uncrosslinked, middle of chain) [periplasm] → H+ [cytosol] + three linked disacharide pentapeptide murein units (uncrosslinked, middle of chain) [periplasm] + Undecaprenyl diphosphate [cytosol]
   Genes: (ECs4238 and ECs1447) or (ECs0153 and ECs1447) or (ECs1447 and ECs3385)

14. Murein crosslinking transpeptidase 1A:(A2pm->D-ala) (periplasm)
   three linked disacharide pentapeptide murein units (uncrosslinked, middle of chain) → three disacharide linked murein units (pentapeptide crosslinked tetrapeptide (A2pm->D-ala) tetrapeptide corsslinked tetrapeptide (A2pm->D-ala)) (middle of chain) + 2 D-Alanine  (periplasm)
   Genes: ECs0088 or ECs0673 or ECs4238 or ECs0153

15. Murein D,D-carboxypeptidase (murein5px4px4p) (periplasm), EC 3.4.16.4
   three disacharide linked murein units (pentapeptide crosslinked tetrapeptide (A2pm->D-ala) tetrapeptide corsslinked tetrapeptide (A2pm->D-ala)) (middle of chain) + H2O → three disacharide linked murein units (tetrapeptide crosslinked tetrapeptide (A2pm->D-ala) & tetrapeptide corsslinked tetrapeptide (A2pm->D-ala)) (middle of chain) + D-Alanine  (periplasm)
   Genes: ECs0670 or ECs4061 or ECs0919 or ECs2812

Genes: ECs0088, ECs0673, ECs0153, ECs4238, ECs0670, ECs4061, ECs0919, ECs2812, ECs1447, ECs3385